Pathway: Folate biosynthesis - Burkholderia cenocepacia J2315
KEGG pathway bcj00790
Organism: Burkholderia cenocepacia J2315 (Prokaryotes > Bacteria > Betaproteobacteria > Burkholderia)
Projected from a reference pathway through KEGG orthologs, so not all of it need apply to this organism.
Class: Metabolism > Metabolism of cofactors and vitamins

Tetrahydrofolate biosynthesis, GTP => THF (module M00126, complete in this genome):
(1) GTP => Formamidopyrimidine nucleoside triphosphate. GTP + H2O <=> Formamidopyrimidine nucleoside triphosphate (R00428, EC 3.5.4.16). Catalysed by GTP cyclohydrolase IA: folE (BCAM0055); GTP cyclohydrolase IB: BCAM0912, BCAM2524.
(2) Formamidopyrimidine nucleoside triphosphate => 2,5-Diaminopyrimidine nucleoside triphosphate. Formamidopyrimidine nucleoside triphosphate + H2O <=> 2,5-Diaminopyrimidine nucleoside triphosphate + Formate (R05046, EC 3.5.4.16). Catalysed by GTP cyclohydrolase IA: folE; GTP cyclohydrolase IB: BCAM0912, BCAM2524.
(3) 2,5-Diaminopyrimidine nucleoside triphosphate <=> 2,5-Diamino-6-(5'-triphosphoryl-3',4'-trihydroxy-2'-oxopentyl)-amino-4-oxopyrimidine (R05048, EC 3.5.4.16). Catalysed by GTP cyclohydrolase IA: folE; GTP cyclohydrolase IB: BCAM0912, BCAM2524.
(4) 2,5-Diamino-6-(5'-triphosphoryl-3',4'-trihydroxy-2'-oxopentyl)-amino-4-oxopyrimidine => 7,8-Dihydroneopterin 3'-triphosphate. 7,8-Dihydroneopterin 3'-triphosphate + H2O <=> 2,5-Diamino-6-(5'-triphosphoryl-3',4'-trihydroxy-2'-oxopentyl)-amino-4-oxopyrimidine (R04639, EC 3.5.4.16). Catalysed by GTP cyclohydrolase IA: folE; GTP cyclohydrolase IB: BCAM0912, BCAM2524.
(5) 7,8-Dihydroneopterin 3'-triphosphate => Dihydroneopterin phosphate. 7,8-Dihydroneopterin 3'-triphosphate + H2O <=> Dihydroneopterin phosphate + Diphosphate (R04638, EC 3.6.1.67). Catalysed by dihydroneopterin triphosphate diphosphatase: BCAL0881.
(6) Dihydroneopterin phosphate => 7,8-Dihydroneopterin. Reaction R04621. No gene is listed for this step.
* Alternative to steps 5-6: 7,8-Dihydroneopterin 3'-triphosphate => 7,8-Dihydroneopterin. 7,8-Dihydroneopterin 3'-triphosphate + 3 H2O <=> 7,8-Dihydroneopterin + 3 Orthophosphate (R04620, EC 3.1.3.1). Catalysed by alkaline phosphatase: BCAM0389, BCAM0390.
(7) 7,8-Dihydroneopterin => 6-(Hydroxymethyl)-7,8-dihydropterin. 7,8-Dihydroneopterin <=> Glycolaldehyde + 6-(Hydroxymethyl)-7,8-dihydropterin (R03504, EC 4.1.2.25). Catalysed by 7,8-dihydroneopterin aldolase/epimerase/oxygenase: BCAL0614, folB (BCAM2387).
(8) 6-(Hydroxymethyl)-7,8-dihydropterin => 6-Hydroxymethyl-7,8-dihydropterin diphosphate. ATP + 6-(Hydroxymethyl)-7,8-dihydropterin <=> AMP + 6-Hydroxymethyl-7,8-dihydropterin diphosphate (R03503, EC 2.7.6.3). Catalysed by 2-amino-4-hydroxy-6-hydroxymethyldihydropteridine diphosphokinase: BCAL3265.
(9) From the product of step 7: 6-(Hydroxymethyl)-7,8-dihydropterin => Dihydropteroate. 6-(Hydroxymethyl)-7,8-dihydropterin + 4-Aminobenzoate <=> Dihydropteroate + H2O (R03066, EC 2.5.1.15). Catalysed by dihydropteroate synthase: folP (BCAL1268).
(10) From the product of step 8: 6-Hydroxymethyl-7,8-dihydropterin diphosphate => Dihydropteroate. 6-Hydroxymethyl-7,8-dihydropterin diphosphate + 4-Aminobenzoate <=> Diphosphate + Dihydropteroate (R03067, EC 2.5.1.15). Catalysed by dihydropteroate synthase: folP.
(11) Dihydropteroate => Dihydrofolate. ATP + Dihydropteroate + L-Glutamate <=> ADP + Orthophosphate + Dihydrofolate (R02237, EC 6.3.2.12, 6.3.2.17). Catalysed by dihydrofolate synthase / folylpolyglutamate synthase: folC (BCAM0995).
(12) Dihydrofolate <=> Tetrahydrofolate. Tetrahydrofolate + NAD+ <=> Dihydrofolate + NADH + H+ (R00936, EC 1.5.1.3). Catalysed by dihydrofolate reductase: dfrA (BCAL2915). Alternatively: Tetrahydrofolate + NADP+ <=> Dihydrofolate + NADPH + H+ (R00939, EC 1.5.1.3). Catalysed by dihydrofolate reductase: dfrA.

PreQ1 biosynthesis, GTP => 7-Aminomethyl-7-deazaguanine (module M00988, complete in this genome):
(1) GTP => Formamidopyrimidine nucleoside triphosphate. Reaction R00428 (folE, BCAM0912, BCAM2524), as in step 1 of module M00126.
(2) Formamidopyrimidine nucleoside triphosphate => 2,5-Diaminopyrimidine nucleoside triphosphate. Reaction R05046 (folE, BCAM0912, BCAM2524), as in step 2 of module M00126.
(3) 2,5-Diaminopyrimidine nucleoside triphosphate => 2,5-Diamino-6-(5'-triphosphoryl-3',4'-trihydroxy-2'-oxopentyl)-amino-4-oxopyrimidine. Reaction R05048 (folE, BCAM0912, BCAM2524), as in step 3 of module M00126.
(4) 2,5-Diamino-6-(5'-triphosphoryl-3',4'-trihydroxy-2'-oxopentyl)-amino-4-oxopyrimidine => 7,8-Dihydroneopterin 3'-triphosphate. Reaction R04639 (folE, BCAM0912, BCAM2524), as in step 4 of module M00126.
(5) 7,8-Dihydroneopterin 3'-triphosphate => 6-Carboxy-5,6,7,8-tetrahydropterin. 7,8-Dihydroneopterin 3'-triphosphate + H2O <=> 6-Carboxy-5,6,7,8-tetrahydropterin + Acetaldehyde + Triphosphate (R09959, EC 4.1.2.50). Catalysed by 6-pyruvoyltetrahydropterin/6-carboxytetrahydropterin synthase: BCAL0475, BCAM2523.
(6) 6-Carboxy-5,6,7,8-tetrahydropterin => 7-Carboxy-7-carbaguanine. 6-Carboxy-5,6,7,8-tetrahydropterin <=> 7-Carboxy-7-carbaguanine + Ammonia (R10002, EC 4.3.99.3). Catalysed by 7-carboxy-7-deazaguanine synthase: BCAL0474.
(7) 7-Carboxy-7-carbaguanine => 7-Cyano-7-carbaguanine. 2 ATP + Ammonia + 7-Carboxy-7-carbaguanine <=> 2 AMP + 2 Diphosphate + 7-Cyano-7-carbaguanine (R09978, EC 6.3.4.20). Catalysed by 7-cyano-7-deazaguanine synthase: BCAL0473.
(8) 7-Cyano-7-carbaguanine => 7-Aminomethyl-7-carbaguanine. 7-Aminomethyl-7-carbaguanine + 2 NADP+ <=> 7-Cyano-7-carbaguanine + 2 NADPH + 2 H+ (R07605, EC 1.7.1.13). Catalysed by 7-cyano-7-deazaguanine reductase: BCAL0868.

Molybdenum cofactor biosynthesis, GTP => molybdenum cofactor (module M00880, complete in this genome):
(1) GTP => (8S)-3',8-Cyclo-7,8-dihydroguanosine 5'-triphosphate. GTP + S-Adenosyl-L-methionine + Reduced acceptor <=> (8S)-3',8-Cyclo-7,8-dihydroguanosine 5'-triphosphate + 5'-Deoxyadenosine + L-Methionine + Acceptor (R09394, EC 4.1.99.22). Catalysed by GTP 3',8-cyclase: moaA2 (BCAL0981), moaA1 (BCAL2889).
(2) (8S)-3',8-Cyclo-7,8-dihydroguanosine 5'-triphosphate => Precursor Z. (8S)-3',8-Cyclo-7,8-dihydroguanosine 5'-triphosphate + H2O <=> Precursor Z + Diphosphate (R11372, EC 4.6.1.17). Catalysed by cyclic pyranopterin monophosphate synthase: moaC (BCAL0962).
(3) Precursor Z => Molybdopterin. Precursor Z + 2 Thiocarboxy-[sulfur-carrier protein] <=> Molybdopterin + 2 Sulfur-carrier protein (R09395, EC 2.8.1.12). Catalysed by molybdopterin synthase catalytic subunit: moaE (BCAL1922).
(4) Molybdopterin => Adenylated molybdopterin. ATP + Molybdopterin <=> Diphosphate + Adenylated molybdopterin (R09726, EC 2.7.7.75). Catalysed by molybdopterin adenylyltransferase: mog (BCAL2918).
(5) Adenylated molybdopterin => Molybdoenzyme molybdenum cofactor. Adenylated molybdopterin + Molybdate <=> Molybdoenzyme molybdenum cofactor + AMP + H2O (R09735, EC 2.10.1.1). Catalysed by molybdopterin molybdotransferase: moeA2 (BCAL0979), moeA3 (BCAL1924), moeA1 (BCAL2891).

Further reactions:
* GTP => 2,5-Diamino-6-(5-phospho-D-ribosylamino)pyrimidin-4(3H)-one. GTP + 4 H2O <=> Formate + 2,5-Diamino-6-(5-phospho-D-ribosylamino)pyrimidin-4(3H)-one + 2 Orthophosphate (R00425, EC 3.5.4.25). Catalysed by 3,4-dihydroxy 2-butanone 4-phosphate synthase / GTP cyclohydrolase II: ribB (BCAL3053), BCAM1524.
* 7,8-Dihydroneopterin 3'-triphosphate => 6-Pyruvoyltetrahydropterin. 7,8-Dihydroneopterin 3'-triphosphate <=> 6-Pyruvoyltetrahydropterin + Triphosphate (R04286, EC 4.2.3.12). Catalysed by 6-pyruvoyltetrahydropterin/6-carboxytetrahydropterin synthase: BCAL0475, BCAM2523.
* 7,8-Dihydroneopterin => 7,8-Dihydroxanthopterin. 7,8-Dihydroneopterin + Oxygen <=> 7,8-Dihydroxanthopterin + Formate + Glycolaldehyde (R11037, EC 1.13.11.81). Catalysed by 7,8-dihydroneopterin aldolase/epimerase/oxygenase: BCAL0614, folB.
* 7,8-Dihydroneopterin <=> 7,8-Dihydromonapterin (R11073, EC 5.1.99.8). Catalysed by 7,8-dihydroneopterin aldolase/epimerase/oxygenase: BCAL0614, folB.
* Dihydrofolate <=> Folate. Dihydrofolate + NAD+ <=> Folate + NADH + H+ (R02235, EC 1.5.1.3). Catalysed by dihydrofolate reductase: dfrA.
* Folate => Tetrahydrofolate. Tetrahydrofolate + 2 NAD+ <=> Folate + 2 NADH + 2 H+ (R00937, EC 1.5.1.3). Catalysed by dihydrofolate reductase: dfrA.
* Tetrahydrofolate <=> THF-L-glutamate. ATP + Tetrahydrofolate + L-Glutamate <=> ADP + Orthophosphate + THF-L-glutamate (R00942, EC 6.3.2.17). Catalysed by dihydrofolate synthase / folylpolyglutamate synthase: folC.
* Folate => Tetrahydrofolate. Tetrahydrofolate + 2 NADP+ <=> Folate + 2 NADPH + 2 H+ (R00940, EC 1.5.1.3). Catalysed by dihydrofolate reductase: dfrA.
* Dihydrofolate <=> Folate. Dihydrofolate + NADP+ <=> Folate + NADPH + H+ (R02236, EC 1.5.1.3). Catalysed by dihydrofolate reductase: dfrA.
* Tetrahydrobiopterin => 4a-Hydroxytetrahydrobiopterin. L-Phenylalanine + Tetrahydrobiopterin + Oxygen <=> L-Tyrosine + 4a-Hydroxytetrahydrobiopterin (R07211, EC 1.14.16.1). Catalysed by phenylalanine-4-hydroxylase: phhA (BCAL0010).
* 4a-Hydroxytetrahydrobiopterin => Dihydrobiopterin. 4a-Hydroxytetrahydrobiopterin <=> Dihydrobiopterin + H2O (R04734, EC 4.2.1.96). Catalysed by 4a-hydroxytetrahydrobiopterin dehydratase: BCAL0009.
* 7,8-Dihydrobiopterin => Tetrahydrobiopterin. Tetrahydrobiopterin + NADP+ <=> 7,8-Dihydrobiopterin + NADPH + H+ (R11765, EC 1.5.1.3). Catalysed by dihydrofolate reductase: dfrA.
* Molybdoenzyme molybdenum cofactor => Guanylyl molybdenum cofactor. Molybdoenzyme molybdenum cofactor + GTP <=> Guanylyl molybdenum cofactor + Diphosphate (R11581, EC 2.7.7.77). Catalysed by molybdenum cofactor guanylyltransferase: mobA2 (BCAL0980), moeA1 (BCAL2890).
* Molybdoenzyme molybdenum cofactor => Cytidylyl molybdenum cofactor. Molybdoenzyme molybdenum cofactor + CTP <=> Cytidylyl molybdenum cofactor + Diphosphate (R11582, EC 2.7.7.76). Catalysed by molybdenum cofactor cytidylyltransferase: BCAM2011.
* Chorismate => 4-Amino-4-deoxychorismate. Chorismate + L-Glutamine <=> 4-Amino-4-deoxychorismate + L-Glutamate (R01716, EC 2.6.1.85). Catalysed by para-aminobenzoate synthetase / 4-amino-4-deoxychorismate lyase: BCAL3268.
* 4-Amino-4-deoxychorismate => 4-Aminobenzoate. 4-Amino-4-deoxychorismate <=> 4-Aminobenzoate + Pyruvate (R05553, EC 4.1.3.38). Catalysed by para-aminobenzoate synthetase / 4-amino-4-deoxychorismate lyase: BCAL3268.
* THF-polyglutamate <=> THF-polyglutamate. ATP + THF-polyglutamate(n) + L-Glutamate <=> ADP + Orthophosphate + THF-polyglutamate(n+1) (R04241, EC 6.3.2.17). Catalysed by dihydrofolate synthase / folylpolyglutamate synthase: folC.

Modules complete in this genome:
* Tetrahydrofolate biosynthesis, GTP => THF (M00126)
* Molybdenum cofactor biosynthesis, GTP => molybdenum cofactor (M00880)
* PreQ1 biosynthesis, GTP => 7-Aminomethyl-7-deazaguanine (M00988)
